One subsystem of ZS_bin_11_pep (JianfengLiu1/Biohydrogen_GEMs_iMeta), a genome-scale metabolic model of an organism or community that the file does not name: 3 reactions and 3 genes.
The model file names no subsystems; reactions are grouped by the subsystem or pathway that their identifiers have in BiGG, VMH, KEGG or MetaCyc, so a group may be only a fragment of its pathway.

1. Dihydropyrimidinase (5,6-dihydrouracil), EC 3.5.2.2
   5,6-dihydrouracil + H2O => N-Carbamoyl-beta-alanine + H+  (cytosol)
   Genes: ZS_bin_11_GM001174

2. B-ureidopropionase, EC 3.5.1.6
   N-Carbamoyl-beta-alanine + H2O + 2 H+ => Beta-Alanine + CO2 + Ammonium  (cytosol)
   Genes: ZS_bin_11_GM000184

3. Dihydrouracil dehydrogenase (NADP), EC 1.3.1.2
   5,6-dihydrouracil + Nicotinamide adenine dinucleotide phosphate <=> H+ + Nicotinamide adenine dinucleotide phosphate - reduced + Uracil  (cytosol)
   Genes: ZS_bin_11_GM001216

Subsystem: Pyrimidine catabolism